One subsystem of Lactobacillus plantarum strain K35 (Tjmoutinho/Lactobacillus), a genome-scale metabolic model of Lactiplantibacillus plantarum: 4 reactions and 3 genes.
The model file names no subsystems; reactions are grouped by the subsystem or pathway that their identifiers have in BiGG, VMH, KEGG or MetaCyc, so a group may be only a fragment of its pathway.

reaction | equation | compartment | EC | gene rule | PMID
rxn03366 | H2O + NADP + 5-(2'-Formylethyl)-4,6-dihydroxypicolinate <=> NADPH + 2 H+ + 5-(2'-Carboxyethyl)-4,6-dihydroxypicolinate | cytosol | 1.2.1.- | 1590_._326_._peg_._1436 | -
rxn03365 | H2O + NAD + 5-(2'-Formylethyl)-4,6-dihydroxypicolinate <=> NADH + 2 H+ + 5-(2'-Carboxyethyl)-4,6-dihydroxypicolinate | cytosol | 1.2.1.- | 1590_._326_._peg_._1436 | -
2-oxoadipate dehydrogenase complex | NAD + CoA + H+ + 2-Oxoadipate <=> NADH + CO2 + Glutaryl-CoA | cytosol | 1.2.4.2, 1.8.1.4, 2.3.1.61 | 1590_._326_._peg_._1948 | -
Indole-3-acetamide amidohydrolase | H2O + Indole-3-acetamide => NH3 + Indoleacetate | cytosol | 3.5.1.4 | 1590_._326_._peg_._3031 | -

Genes: 1590_._326_._peg_._1436, 1590_._326_._peg_._1948, 1590_._326_._peg_._3031

Subsystem: Tryptophan metabolism